Reactions with no subsystem in an organism or community that the file does not name (part 95 of 119)
Subsystem of pcSecKmarx_NG (edkerk/pcSecYeastSpecies), a genome-scale metabolic model of an organism or community that the file does not name. It holds 17609 reactions and 738 genes.

15904. r_KLMA_50503_peptide_translation
   731 ATP + 1462 H2O + 731 GTP + 32 Val-tRNA(Val) + 28 Ile-tRNA(Ile) + 33 Leu-tRNA(Leu) + 2 Trp-tRNA(Trp) + 5 Met-tRNA(Met) + 9 Cys-tRNA(Cys) + 6 His-tRNA(His) + 6 Tyr-tRNA(Tyr) + 29 Ala-tRNA(Ala) + 15 Asn-tRNA(Asn) + 9 Gln-tRNA(Gln) + 29 Gly-tRNA(Gly) + 31 Lys-tRNA(Lys) + 11 Phe-tRNA(Phe) + 21 Pro-tRNA(Pro) + 26 Ser-tRNA(Ser) + 14 Thr-tRNA(Thr) + 23 Asp-tRNA(Asp) + 12 s_0428 + 24 s_0748 → 1462 H+ + 731 ADP + 1462 phosphate + 731 GDP + 32 tRNA(Val), cytoplasmic + 28 tRNA(Ile), cytoplasmic + 33 tRNA(Leu), cytoplasmic + 2 tRNA(Trp), cytoplasmic + 5 tRNA(Met), cytoplasmic + 9 tRNA(Cys), cytoplasmic + 6 tRNA(His), cytoplasmic + 6 tRNA(Tyr), cytoplasmic + 29 tRNA(Ala), cytoplasmic + 15 tRNA(Asn), cytoplasmic + 9 tRNA(Gln), cytoplasmic + 29 tRNA(Gly), cytoplasmic + 31 tRNA(Lys), cytoplasmic + 11 tRNA(Phe), cytoplasmic + 21 tRNA(Pro), cytoplasmic + 26 tRNA(Ser), cytoplasmic + 14 tRNA(Thr), cytoplasmic + 23 tRNA(Asp), cytoplasmic + KLMA 50503 peptide + 12 s_1583 + 24 s_1591  (cytoplasm)

15905. r_KLMA_50506_peptide_translation
   1793 ATP + 3586 H2O + 1793 GTP + 60 Val-tRNA(Val) + 53 Ile-tRNA(Ile) + 85 Leu-tRNA(Leu) + 16 Trp-tRNA(Trp) + 14 Met-tRNA(Met) + 11 Cys-tRNA(Cys) + 25 His-tRNA(His) + 20 Tyr-tRNA(Tyr) + 66 Ala-tRNA(Ala) + 40 Asn-tRNA(Asn) + 22 Gln-tRNA(Gln) + 55 Gly-tRNA(Gly) + 50 Lys-tRNA(Lys) + 39 Phe-tRNA(Phe) + 36 Pro-tRNA(Pro) + 88 Ser-tRNA(Ser) + 56 Thr-tRNA(Thr) + 45 Asp-tRNA(Asp) + 41 s_0428 + 74 s_0748 → 3586 H+ + 1793 ADP + 3586 phosphate + 1793 GDP + 60 tRNA(Val), cytoplasmic + 53 tRNA(Ile), cytoplasmic + 85 tRNA(Leu), cytoplasmic + 16 tRNA(Trp), cytoplasmic + 14 tRNA(Met), cytoplasmic + 11 tRNA(Cys), cytoplasmic + 25 tRNA(His), cytoplasmic + 20 tRNA(Tyr), cytoplasmic + 66 tRNA(Ala), cytoplasmic + 40 tRNA(Asn), cytoplasmic + 22 tRNA(Gln), cytoplasmic + 55 tRNA(Gly), cytoplasmic + 50 tRNA(Lys), cytoplasmic + 39 tRNA(Phe), cytoplasmic + 36 tRNA(Pro), cytoplasmic + 88 tRNA(Ser), cytoplasmic + 56 tRNA(Thr), cytoplasmic + 45 tRNA(Asp), cytoplasmic + KLMA 50506 peptide + 41 s_1583 + 74 s_1591  (cytoplasm)

15906. r_KLMA_50507_peptide_translation
   1663 ATP + 3326 H2O + 1663 GTP + 43 Val-tRNA(Val) + 63 Ile-tRNA(Ile) + 81 Leu-tRNA(Leu) + 13 Trp-tRNA(Trp) + 20 Met-tRNA(Met) + 11 Cys-tRNA(Cys) + 13 His-tRNA(His) + 38 Tyr-tRNA(Tyr) + 47 Ala-tRNA(Ala) + 48 Asn-tRNA(Asn) + 19 Gln-tRNA(Gln) + 65 Gly-tRNA(Gly) + 44 Lys-tRNA(Lys) + 59 Phe-tRNA(Phe) + 24 Pro-tRNA(Pro) + 91 Ser-tRNA(Ser) + 48 Thr-tRNA(Thr) + 37 Asp-tRNA(Asp) + 35 s_0428 + 32 s_0748 → 3326 H+ + 1663 ADP + 3326 phosphate + 1663 GDP + 43 tRNA(Val), cytoplasmic + 63 tRNA(Ile), cytoplasmic + 81 tRNA(Leu), cytoplasmic + 13 tRNA(Trp), cytoplasmic + 20 tRNA(Met), cytoplasmic + 11 tRNA(Cys), cytoplasmic + 13 tRNA(His), cytoplasmic + 38 tRNA(Tyr), cytoplasmic + 47 tRNA(Ala), cytoplasmic + 48 tRNA(Asn), cytoplasmic + 19 tRNA(Gln), cytoplasmic + 65 tRNA(Gly), cytoplasmic + 44 tRNA(Lys), cytoplasmic + 59 tRNA(Phe), cytoplasmic + 24 tRNA(Pro), cytoplasmic + 91 tRNA(Ser), cytoplasmic + 48 tRNA(Thr), cytoplasmic + 37 tRNA(Asp), cytoplasmic + KLMA 50507 peptide + 35 s_1583 + 32 s_1591  (cytoplasm)

15907. r_KLMA_50513_peptide_translation
   935 ATP + 1870 H2O + 935 GTP + 35 Val-tRNA(Val) + 32 Ile-tRNA(Ile) + 55 Leu-tRNA(Leu) + 3 Trp-tRNA(Trp) + 11 Met-tRNA(Met) + 4 Cys-tRNA(Cys) + 11 His-tRNA(His) + 19 Tyr-tRNA(Tyr) + 31 Ala-tRNA(Ala) + 30 Asn-tRNA(Asn) + 14 Gln-tRNA(Gln) + 27 Gly-tRNA(Gly) + 37 Lys-tRNA(Lys) + 11 Phe-tRNA(Phe) + 26 Pro-tRNA(Pro) + 30 Ser-tRNA(Ser) + 23 Thr-tRNA(Thr) + 23 Asp-tRNA(Asp) + 19 s_0428 + 26 s_0748 → 1870 H+ + 935 ADP + 1870 phosphate + 935 GDP + 35 tRNA(Val), cytoplasmic + 32 tRNA(Ile), cytoplasmic + 55 tRNA(Leu), cytoplasmic + 3 tRNA(Trp), cytoplasmic + 11 tRNA(Met), cytoplasmic + 4 tRNA(Cys), cytoplasmic + 11 tRNA(His), cytoplasmic + 19 tRNA(Tyr), cytoplasmic + 31 tRNA(Ala), cytoplasmic + 30 tRNA(Asn), cytoplasmic + 14 tRNA(Gln), cytoplasmic + 27 tRNA(Gly), cytoplasmic + 37 tRNA(Lys), cytoplasmic + 11 tRNA(Phe), cytoplasmic + 26 tRNA(Pro), cytoplasmic + 30 tRNA(Ser), cytoplasmic + 23 tRNA(Thr), cytoplasmic + 23 tRNA(Asp), cytoplasmic + KLMA 50513 peptide + 19 s_1583 + 26 s_1591  (cytoplasm)

15908. r_KLMA_50519_peptide_translation
   591 ATP + 1182 H2O + 591 GTP + 26 Val-tRNA(Val) + 17 Ile-tRNA(Ile) + 26 Leu-tRNA(Leu) + 3 Trp-tRNA(Trp) + 6 Met-tRNA(Met) + 7 Cys-tRNA(Cys) + 6 His-tRNA(His) + 15 Tyr-tRNA(Tyr) + 19 Ala-tRNA(Ala) + 16 Asn-tRNA(Asn) + 9 Gln-tRNA(Gln) + 15 Gly-tRNA(Gly) + 21 Lys-tRNA(Lys) + 14 Phe-tRNA(Phe) + 16 Pro-tRNA(Pro) + 19 Ser-tRNA(Ser) + 15 Thr-tRNA(Thr) + 16 Asp-tRNA(Asp) + 9 s_0428 + 20 s_0748 → 1182 H+ + 591 ADP + 1182 phosphate + 591 GDP + 26 tRNA(Val), cytoplasmic + 17 tRNA(Ile), cytoplasmic + 26 tRNA(Leu), cytoplasmic + 3 tRNA(Trp), cytoplasmic + 6 tRNA(Met), cytoplasmic + 7 tRNA(Cys), cytoplasmic + 6 tRNA(His), cytoplasmic + 15 tRNA(Tyr), cytoplasmic + 19 tRNA(Ala), cytoplasmic + 16 tRNA(Asn), cytoplasmic + 9 tRNA(Gln), cytoplasmic + 15 tRNA(Gly), cytoplasmic + 21 tRNA(Lys), cytoplasmic + 14 tRNA(Phe), cytoplasmic + 16 tRNA(Pro), cytoplasmic + 19 tRNA(Ser), cytoplasmic + 15 tRNA(Thr), cytoplasmic + 16 tRNA(Asp), cytoplasmic + KLMA 50519 peptide + 9 s_1583 + 20 s_1591  (cytoplasm)

15909. r_KLMA_50533_peptide_translation
   1371 ATP + 2742 H2O + 1371 GTP + 66 Val-tRNA(Val) + 38 Ile-tRNA(Ile) + 51 Leu-tRNA(Leu) + 13 Trp-tRNA(Trp) + 9 Met-tRNA(Met) + 8 Cys-tRNA(Cys) + 23 His-tRNA(His) + 28 Tyr-tRNA(Tyr) + 57 Ala-tRNA(Ala) + 17 Asn-tRNA(Asn) + 17 Gln-tRNA(Gln) + 62 Gly-tRNA(Gly) + 37 Lys-tRNA(Lys) + 24 Phe-tRNA(Phe) + 39 Pro-tRNA(Pro) + 46 Ser-tRNA(Ser) + 37 Thr-tRNA(Thr) + 38 Asp-tRNA(Asp) + 31 s_0428 + 44 s_0748 → 2742 H+ + 1371 ADP + 2742 phosphate + 1371 GDP + 66 tRNA(Val), cytoplasmic + 38 tRNA(Ile), cytoplasmic + 51 tRNA(Leu), cytoplasmic + 13 tRNA(Trp), cytoplasmic + 9 tRNA(Met), cytoplasmic + 8 tRNA(Cys), cytoplasmic + 23 tRNA(His), cytoplasmic + 28 tRNA(Tyr), cytoplasmic + 57 tRNA(Ala), cytoplasmic + 17 tRNA(Asn), cytoplasmic + 17 tRNA(Gln), cytoplasmic + 62 tRNA(Gly), cytoplasmic + 37 tRNA(Lys), cytoplasmic + 24 tRNA(Phe), cytoplasmic + 39 tRNA(Pro), cytoplasmic + 46 tRNA(Ser), cytoplasmic + 37 tRNA(Thr), cytoplasmic + 38 tRNA(Asp), cytoplasmic + KLMA 50533 peptide + 31 s_1583 + 44 s_1591  (cytoplasm)

15910. r_KLMA_50536_peptide_translation
   707 ATP + 1414 H2O + 707 GTP + 13 Val-tRNA(Val) + 22 Ile-tRNA(Ile) + 40 Leu-tRNA(Leu) + 3 Trp-tRNA(Trp) + 9 Met-tRNA(Met) + 4 Cys-tRNA(Cys) + 6 His-tRNA(His) + 15 Tyr-tRNA(Tyr) + 10 Ala-tRNA(Ala) + 22 Asn-tRNA(Asn) + 10 Gln-tRNA(Gln) + 14 Gly-tRNA(Gly) + 25 Lys-tRNA(Lys) + 16 Phe-tRNA(Phe) + 14 Pro-tRNA(Pro) + 30 Ser-tRNA(Ser) + 21 Thr-tRNA(Thr) + 31 Asp-tRNA(Asp) + 17 s_0428 + 31 s_0748 → 1414 H+ + 707 ADP + 1414 phosphate + 707 GDP + 13 tRNA(Val), cytoplasmic + 22 tRNA(Ile), cytoplasmic + 40 tRNA(Leu), cytoplasmic + 3 tRNA(Trp), cytoplasmic + 9 tRNA(Met), cytoplasmic + 4 tRNA(Cys), cytoplasmic + 6 tRNA(His), cytoplasmic + 15 tRNA(Tyr), cytoplasmic + 10 tRNA(Ala), cytoplasmic + 22 tRNA(Asn), cytoplasmic + 10 tRNA(Gln), cytoplasmic + 14 tRNA(Gly), cytoplasmic + 25 tRNA(Lys), cytoplasmic + 16 tRNA(Phe), cytoplasmic + 14 tRNA(Pro), cytoplasmic + 30 tRNA(Ser), cytoplasmic + 21 tRNA(Thr), cytoplasmic + 31 tRNA(Asp), cytoplasmic + KLMA 50536 peptide + 17 s_1583 + 31 s_1591  (cytoplasm)

15911. r_KLMA_50550_peptide_translation
   331 ATP + 662 H2O + 331 GTP + 13 Val-tRNA(Val) + 11 Ile-tRNA(Ile) + 19 Leu-tRNA(Leu) + 2 Trp-tRNA(Trp) + 4 Met-tRNA(Met) + 3 Cys-tRNA(Cys) + 4 His-tRNA(His) + 7 Tyr-tRNA(Tyr) + 16 Ala-tRNA(Ala) + 6 Asn-tRNA(Asn) + 6 Gln-tRNA(Gln) + 13 Gly-tRNA(Gly) + 10 Lys-tRNA(Lys) + 4 Phe-tRNA(Phe) + 10 Pro-tRNA(Pro) + 9 Ser-tRNA(Ser) + 15 Thr-tRNA(Thr) + 2 Asp-tRNA(Asp) + 4 s_0428 + 7 s_0748 → 662 H+ + 331 ADP + 662 phosphate + 331 GDP + 13 tRNA(Val), cytoplasmic + 11 tRNA(Ile), cytoplasmic + 19 tRNA(Leu), cytoplasmic + 2 tRNA(Trp), cytoplasmic + 4 tRNA(Met), cytoplasmic + 3 tRNA(Cys), cytoplasmic + 4 tRNA(His), cytoplasmic + 7 tRNA(Tyr), cytoplasmic + 16 tRNA(Ala), cytoplasmic + 6 tRNA(Asn), cytoplasmic + 6 tRNA(Gln), cytoplasmic + 13 tRNA(Gly), cytoplasmic + 10 tRNA(Lys), cytoplasmic + 4 tRNA(Phe), cytoplasmic + 10 tRNA(Pro), cytoplasmic + 9 tRNA(Ser), cytoplasmic + 15 tRNA(Thr), cytoplasmic + 2 tRNA(Asp), cytoplasmic + KLMA 50550 peptide + 4 s_1583 + 7 s_1591  (cytoplasm)

15912. r_KLMA_50565_peptide_translation
   299 ATP + 598 H2O + 299 GTP + 9 Val-tRNA(Val) + 15 Ile-tRNA(Ile) + 7 Leu-tRNA(Leu) + Trp-tRNA(Trp) + 5 Met-tRNA(Met) + 7 Cys-tRNA(Cys) + 2 His-tRNA(His) + 4 Tyr-tRNA(Tyr) + 10 Ala-tRNA(Ala) + 8 Asn-tRNA(Asn) + 6 Gln-tRNA(Gln) + 12 Gly-tRNA(Gly) + 8 Lys-tRNA(Lys) + 5 Phe-tRNA(Phe) + 7 Pro-tRNA(Pro) + 12 Ser-tRNA(Ser) + 11 Thr-tRNA(Thr) + 8 Asp-tRNA(Asp) + 4 s_0428 + 8 s_0748 → 598 H+ + 299 ADP + 598 phosphate + 299 GDP + 9 tRNA(Val), cytoplasmic + 15 tRNA(Ile), cytoplasmic + 7 tRNA(Leu), cytoplasmic + tRNA(Trp), cytoplasmic + 5 tRNA(Met), cytoplasmic + 7 tRNA(Cys), cytoplasmic + 2 tRNA(His), cytoplasmic + 4 tRNA(Tyr), cytoplasmic + 10 tRNA(Ala), cytoplasmic + 8 tRNA(Asn), cytoplasmic + 6 tRNA(Gln), cytoplasmic + 12 tRNA(Gly), cytoplasmic + 8 tRNA(Lys), cytoplasmic + 5 tRNA(Phe), cytoplasmic + 7 tRNA(Pro), cytoplasmic + 12 tRNA(Ser), cytoplasmic + 11 tRNA(Thr), cytoplasmic + 8 tRNA(Asp), cytoplasmic + KLMA 50565 peptide + 4 s_1583 + 8 s_1591  (cytoplasm)

15913. r_KLMA_50573_peptide_translation
   609 ATP + 1218 H2O + 609 GTP + 15 Val-tRNA(Val) + 38 Ile-tRNA(Ile) + 43 Leu-tRNA(Leu) + 9 Trp-tRNA(Trp) + 13 Met-tRNA(Met) + 7 Cys-tRNA(Cys) + 12 His-tRNA(His) + 17 Tyr-tRNA(Tyr) + 17 Ala-tRNA(Ala) + 11 Asn-tRNA(Asn) + 14 Gln-tRNA(Gln) + 5 Gly-tRNA(Gly) + 18 Lys-tRNA(Lys) + 16 Phe-tRNA(Phe) + 4 Pro-tRNA(Pro) + 18 Ser-tRNA(Ser) + 19 Thr-tRNA(Thr) + 11 Asp-tRNA(Asp) + 9 s_0428 + 8 s_0748 → 1218 H+ + 609 ADP + 1218 phosphate + 609 GDP + 15 tRNA(Val), cytoplasmic + 38 tRNA(Ile), cytoplasmic + 43 tRNA(Leu), cytoplasmic + 9 tRNA(Trp), cytoplasmic + 13 tRNA(Met), cytoplasmic + 7 tRNA(Cys), cytoplasmic + 12 tRNA(His), cytoplasmic + 17 tRNA(Tyr), cytoplasmic + 17 tRNA(Ala), cytoplasmic + 11 tRNA(Asn), cytoplasmic + 14 tRNA(Gln), cytoplasmic + 5 tRNA(Gly), cytoplasmic + 18 tRNA(Lys), cytoplasmic + 16 tRNA(Phe), cytoplasmic + 4 tRNA(Pro), cytoplasmic + 18 tRNA(Ser), cytoplasmic + 19 tRNA(Thr), cytoplasmic + 11 tRNA(Asp), cytoplasmic + KLMA 50573 peptide + 9 s_1583 + 8 s_1591  (cytoplasm)

15914. r_KLMA_50575_peptide_translation
   1735 ATP + 3470 H2O + 1735 GTP + 43 Val-tRNA(Val) + 70 Ile-tRNA(Ile) + 101 Leu-tRNA(Leu) + 9 Trp-tRNA(Trp) + 17 Met-tRNA(Met) + 9 Cys-tRNA(Cys) + 18 His-tRNA(His) + 29 Tyr-tRNA(Tyr) + 35 Ala-tRNA(Ala) + 45 Asn-tRNA(Asn) + 30 Gln-tRNA(Gln) + 34 Gly-tRNA(Gly) + 68 Lys-tRNA(Lys) + 44 Phe-tRNA(Phe) + 36 Pro-tRNA(Pro) + 79 Ser-tRNA(Ser) + 50 Thr-tRNA(Thr) + 57 Asp-tRNA(Asp) + 33 s_0428 + 60 s_0748 → 3470 H+ + 1735 ADP + 3470 phosphate + 1735 GDP + 43 tRNA(Val), cytoplasmic + 70 tRNA(Ile), cytoplasmic + 101 tRNA(Leu), cytoplasmic + 9 tRNA(Trp), cytoplasmic + 17 tRNA(Met), cytoplasmic + 9 tRNA(Cys), cytoplasmic + 18 tRNA(His), cytoplasmic + 29 tRNA(Tyr), cytoplasmic + 35 tRNA(Ala), cytoplasmic + 45 tRNA(Asn), cytoplasmic + 30 tRNA(Gln), cytoplasmic + 34 tRNA(Gly), cytoplasmic + 68 tRNA(Lys), cytoplasmic + 44 tRNA(Phe), cytoplasmic + 36 tRNA(Pro), cytoplasmic + 79 tRNA(Ser), cytoplasmic + 50 tRNA(Thr), cytoplasmic + 57 tRNA(Asp), cytoplasmic + KLMA 50575 peptide + 33 s_1583 + 60 s_1591  (cytoplasm)

15915. r_KLMA_50578_peptide_translation
   649 ATP + 1298 H2O + 649 GTP + 23 Val-tRNA(Val) + 26 Ile-tRNA(Ile) + 33 Leu-tRNA(Leu) + 2 Trp-tRNA(Trp) + 5 Met-tRNA(Met) + 4 Cys-tRNA(Cys) + 9 His-tRNA(His) + 11 Tyr-tRNA(Tyr) + 16 Ala-tRNA(Ala) + 29 Asn-tRNA(Asn) + 6 Gln-tRNA(Gln) + 16 Gly-tRNA(Gly) + 21 Lys-tRNA(Lys) + 8 Phe-tRNA(Phe) + 15 Pro-tRNA(Pro) + 24 Ser-tRNA(Ser) + 14 Thr-tRNA(Thr) + 18 Asp-tRNA(Asp) + 24 s_0428 + 20 s_0748 → 1298 H+ + 649 ADP + 1298 phosphate + 649 GDP + 23 tRNA(Val), cytoplasmic + 26 tRNA(Ile), cytoplasmic + 33 tRNA(Leu), cytoplasmic + 2 tRNA(Trp), cytoplasmic + 5 tRNA(Met), cytoplasmic + 4 tRNA(Cys), cytoplasmic + 9 tRNA(His), cytoplasmic + 11 tRNA(Tyr), cytoplasmic + 16 tRNA(Ala), cytoplasmic + 29 tRNA(Asn), cytoplasmic + 6 tRNA(Gln), cytoplasmic + 16 tRNA(Gly), cytoplasmic + 21 tRNA(Lys), cytoplasmic + 8 tRNA(Phe), cytoplasmic + 15 tRNA(Pro), cytoplasmic + 24 tRNA(Ser), cytoplasmic + 14 tRNA(Thr), cytoplasmic + 18 tRNA(Asp), cytoplasmic + KLMA 50578 peptide + 24 s_1583 + 20 s_1591  (cytoplasm)

15916. r_KLMA_50581_peptide_translation
   777 ATP + 1554 H2O + 777 GTP + 29 Val-tRNA(Val) + 38 Ile-tRNA(Ile) + 27 Leu-tRNA(Leu) + Trp-tRNA(Trp) + 8 Met-tRNA(Met) + 9 Cys-tRNA(Cys) + 10 His-tRNA(His) + 10 Tyr-tRNA(Tyr) + 17 Ala-tRNA(Ala) + 19 Asn-tRNA(Asn) + 22 Gln-tRNA(Gln) + 18 Gly-tRNA(Gly) + 38 Lys-tRNA(Lys) + 18 Phe-tRNA(Phe) + 15 Pro-tRNA(Pro) + 26 Ser-tRNA(Ser) + 22 Thr-tRNA(Thr) + 18 Asp-tRNA(Asp) + 17 s_0428 + 26 s_0748 → 1554 H+ + 777 ADP + 1554 phosphate + 777 GDP + 29 tRNA(Val), cytoplasmic + 38 tRNA(Ile), cytoplasmic + 27 tRNA(Leu), cytoplasmic + tRNA(Trp), cytoplasmic + 8 tRNA(Met), cytoplasmic + 9 tRNA(Cys), cytoplasmic + 10 tRNA(His), cytoplasmic + 10 tRNA(Tyr), cytoplasmic + 17 tRNA(Ala), cytoplasmic + 19 tRNA(Asn), cytoplasmic + 22 tRNA(Gln), cytoplasmic + 18 tRNA(Gly), cytoplasmic + 38 tRNA(Lys), cytoplasmic + 18 tRNA(Phe), cytoplasmic + 15 tRNA(Pro), cytoplasmic + 26 tRNA(Ser), cytoplasmic + 22 tRNA(Thr), cytoplasmic + 18 tRNA(Asp), cytoplasmic + KLMA 50581 peptide + 17 s_1583 + 26 s_1591  (cytoplasm)

15917. r_KLMA_50592_peptide_translation
   1229 ATP + 2458 H2O + 1229 GTP + 53 Val-tRNA(Val) + 35 Ile-tRNA(Ile) + 47 Leu-tRNA(Leu) + Trp-tRNA(Trp) + 9 Met-tRNA(Met) + 2 Cys-tRNA(Cys) + 6 His-tRNA(His) + 9 Tyr-tRNA(Tyr) + 70 Ala-tRNA(Ala) + 22 Asn-tRNA(Asn) + 21 Gln-tRNA(Gln) + 44 Gly-tRNA(Gly) + 46 Lys-tRNA(Lys) + 27 Phe-tRNA(Phe) + 21 Pro-tRNA(Pro) + 38 Ser-tRNA(Ser) + 49 Thr-tRNA(Thr) + 36 Asp-tRNA(Asp) + 28 s_0428 + 50 s_0748 → 2458 H+ + 1229 ADP + 2458 phosphate + 1229 GDP + 53 tRNA(Val), cytoplasmic + 35 tRNA(Ile), cytoplasmic + 47 tRNA(Leu), cytoplasmic + tRNA(Trp), cytoplasmic + 9 tRNA(Met), cytoplasmic + 2 tRNA(Cys), cytoplasmic + 6 tRNA(His), cytoplasmic + 9 tRNA(Tyr), cytoplasmic + 70 tRNA(Ala), cytoplasmic + 22 tRNA(Asn), cytoplasmic + 21 tRNA(Gln), cytoplasmic + 44 tRNA(Gly), cytoplasmic + 46 tRNA(Lys), cytoplasmic + 27 tRNA(Phe), cytoplasmic + 21 tRNA(Pro), cytoplasmic + 38 tRNA(Ser), cytoplasmic + 49 tRNA(Thr), cytoplasmic + 36 tRNA(Asp), cytoplasmic + KLMA 50592 peptide + 28 s_1583 + 50 s_1591  (cytoplasm)

15918. r_KLMA_50597_peptide_translation
   79 ATP + 158 H2O + 79 GTP + 5 Val-tRNA(Val) + 4 Ile-tRNA(Ile) + 5 Leu-tRNA(Leu) + 3 Met-tRNA(Met) + 2 His-tRNA(His) + Tyr-tRNA(Tyr) + 2 Ala-tRNA(Ala) + 2 Asn-tRNA(Asn) + 3 Gln-tRNA(Gln) + 2 Gly-tRNA(Gly) + 2 Lys-tRNA(Lys) + Phe-tRNA(Phe) + 3 Ser-tRNA(Ser) + 3 Thr-tRNA(Thr) + Asp-tRNA(Asp) → 158 H+ + 79 ADP + 158 phosphate + 79 GDP + 5 tRNA(Val), cytoplasmic + 4 tRNA(Ile), cytoplasmic + 5 tRNA(Leu), cytoplasmic + 3 tRNA(Met), cytoplasmic + 2 tRNA(His), cytoplasmic + tRNA(Tyr), cytoplasmic + 2 tRNA(Ala), cytoplasmic + 2 tRNA(Asn), cytoplasmic + 3 tRNA(Gln), cytoplasmic + 2 tRNA(Gly), cytoplasmic + 2 tRNA(Lys), cytoplasmic + tRNA(Phe), cytoplasmic + 3 tRNA(Ser), cytoplasmic + 3 tRNA(Thr), cytoplasmic + tRNA(Asp), cytoplasmic + KLMA 50597 peptide  (cytoplasm)

15919. r_KLMA_50608_peptide_translation
   625 ATP + 1250 H2O + 625 GTP + 18 Val-tRNA(Val) + 15 Ile-tRNA(Ile) + 37 Leu-tRNA(Leu) + 2 Trp-tRNA(Trp) + 5 Met-tRNA(Met) + 5 Cys-tRNA(Cys) + 6 His-tRNA(His) + 10 Tyr-tRNA(Tyr) + 18 Ala-tRNA(Ala) + 12 Asn-tRNA(Asn) + 9 Gln-tRNA(Gln) + 27 Gly-tRNA(Gly) + 24 Lys-tRNA(Lys) + 17 Phe-tRNA(Phe) + 14 Pro-tRNA(Pro) + 17 Ser-tRNA(Ser) + 26 Thr-tRNA(Thr) + 25 Asp-tRNA(Asp) + 10 s_0428 + 15 s_0748 → 1250 H+ + 625 ADP + 1250 phosphate + 625 GDP + 18 tRNA(Val), cytoplasmic + 15 tRNA(Ile), cytoplasmic + 37 tRNA(Leu), cytoplasmic + 2 tRNA(Trp), cytoplasmic + 5 tRNA(Met), cytoplasmic + 5 tRNA(Cys), cytoplasmic + 6 tRNA(His), cytoplasmic + 10 tRNA(Tyr), cytoplasmic + 18 tRNA(Ala), cytoplasmic + 12 tRNA(Asn), cytoplasmic + 9 tRNA(Gln), cytoplasmic + 27 tRNA(Gly), cytoplasmic + 24 tRNA(Lys), cytoplasmic + 17 tRNA(Phe), cytoplasmic + 14 tRNA(Pro), cytoplasmic + 17 tRNA(Ser), cytoplasmic + 26 tRNA(Thr), cytoplasmic + 25 tRNA(Asp), cytoplasmic + KLMA 50608 peptide + 10 s_1583 + 15 s_1591  (cytoplasm)

15920. r_KLMA_50609_peptide_translation
   1103 ATP + 2206 H2O + 1103 GTP + 43 Val-tRNA(Val) + 44 Ile-tRNA(Ile) + 71 Leu-tRNA(Leu) + 12 Trp-tRNA(Trp) + 7 Met-tRNA(Met) + 9 Cys-tRNA(Cys) + 9 His-tRNA(His) + 30 Tyr-tRNA(Tyr) + 21 Ala-tRNA(Ala) + 27 Asn-tRNA(Asn) + 13 Gln-tRNA(Gln) + 27 Gly-tRNA(Gly) + 21 Lys-tRNA(Lys) + 46 Phe-tRNA(Phe) + 29 Pro-tRNA(Pro) + 52 Ser-tRNA(Ser) + 28 Thr-tRNA(Thr) + 16 Asp-tRNA(Asp) + 20 s_0428 + 26 s_0748 → 2206 H+ + 1103 ADP + 2206 phosphate + 1103 GDP + 43 tRNA(Val), cytoplasmic + 44 tRNA(Ile), cytoplasmic + 71 tRNA(Leu), cytoplasmic + 12 tRNA(Trp), cytoplasmic + 7 tRNA(Met), cytoplasmic + 9 tRNA(Cys), cytoplasmic + 9 tRNA(His), cytoplasmic + 30 tRNA(Tyr), cytoplasmic + 21 tRNA(Ala), cytoplasmic + 27 tRNA(Asn), cytoplasmic + 13 tRNA(Gln), cytoplasmic + 27 tRNA(Gly), cytoplasmic + 21 tRNA(Lys), cytoplasmic + 46 tRNA(Phe), cytoplasmic + 29 tRNA(Pro), cytoplasmic + 52 tRNA(Ser), cytoplasmic + 28 tRNA(Thr), cytoplasmic + 16 tRNA(Asp), cytoplasmic + KLMA 50609 peptide + 20 s_1583 + 26 s_1591  (cytoplasm)

15921. r_KLMA_50610_peptide_translation
   871 ATP + 1742 H2O + 871 GTP + 37 Val-tRNA(Val) + 27 Ile-tRNA(Ile) + 45 Leu-tRNA(Leu) + 5 Trp-tRNA(Trp) + 6 Met-tRNA(Met) + 2 Cys-tRNA(Cys) + 9 His-tRNA(His) + 19 Tyr-tRNA(Tyr) + 17 Ala-tRNA(Ala) + 21 Asn-tRNA(Asn) + 9 Gln-tRNA(Gln) + 41 Gly-tRNA(Gly) + 34 Lys-tRNA(Lys) + 18 Phe-tRNA(Phe) + 18 Pro-tRNA(Pro) + 22 Ser-tRNA(Ser) + 27 Thr-tRNA(Thr) + 26 Asp-tRNA(Asp) + 21 s_0428 + 31 s_0748 → 1742 H+ + 871 ADP + 1742 phosphate + 871 GDP + 37 tRNA(Val), cytoplasmic + 27 tRNA(Ile), cytoplasmic + 45 tRNA(Leu), cytoplasmic + 5 tRNA(Trp), cytoplasmic + 6 tRNA(Met), cytoplasmic + 2 tRNA(Cys), cytoplasmic + 9 tRNA(His), cytoplasmic + 19 tRNA(Tyr), cytoplasmic + 17 tRNA(Ala), cytoplasmic + 21 tRNA(Asn), cytoplasmic + 9 tRNA(Gln), cytoplasmic + 41 tRNA(Gly), cytoplasmic + 34 tRNA(Lys), cytoplasmic + 18 tRNA(Phe), cytoplasmic + 18 tRNA(Pro), cytoplasmic + 22 tRNA(Ser), cytoplasmic + 27 tRNA(Thr), cytoplasmic + 26 tRNA(Asp), cytoplasmic + KLMA 50610 peptide + 21 s_1583 + 31 s_1591  (cytoplasm)

15922. r_KLMA_50613_peptide_translation
   1003 ATP + 2006 H2O + 1003 GTP + 28 Val-tRNA(Val) + 43 Ile-tRNA(Ile) + 46 Leu-tRNA(Leu) + 4 Trp-tRNA(Trp) + 6 Met-tRNA(Met) + 17 Cys-tRNA(Cys) + 15 His-tRNA(His) + 18 Tyr-tRNA(Tyr) + 26 Ala-tRNA(Ala) + 31 Asn-tRNA(Asn) + 15 Gln-tRNA(Gln) + 26 Gly-tRNA(Gly) + 34 Lys-tRNA(Lys) + 23 Phe-tRNA(Phe) + 15 Pro-tRNA(Pro) + 50 Ser-tRNA(Ser) + 31 Thr-tRNA(Thr) + 29 Asp-tRNA(Asp) + 14 s_0428 + 30 s_0748 → 2006 H+ + 1003 ADP + 2006 phosphate + 1003 GDP + 28 tRNA(Val), cytoplasmic + 43 tRNA(Ile), cytoplasmic + 46 tRNA(Leu), cytoplasmic + 4 tRNA(Trp), cytoplasmic + 6 tRNA(Met), cytoplasmic + 17 tRNA(Cys), cytoplasmic + 15 tRNA(His), cytoplasmic + 18 tRNA(Tyr), cytoplasmic + 26 tRNA(Ala), cytoplasmic + 31 tRNA(Asn), cytoplasmic + 15 tRNA(Gln), cytoplasmic + 26 tRNA(Gly), cytoplasmic + 34 tRNA(Lys), cytoplasmic + 23 tRNA(Phe), cytoplasmic + 15 tRNA(Pro), cytoplasmic + 50 tRNA(Ser), cytoplasmic + 31 tRNA(Thr), cytoplasmic + 29 tRNA(Asp), cytoplasmic + KLMA 50613 peptide + 14 s_1583 + 30 s_1591  (cytoplasm)

15923. r_KLMA_50619_peptide_translation
   805 ATP + 1610 H2O + 805 GTP + 25 Val-tRNA(Val) + 21 Ile-tRNA(Ile) + 28 Leu-tRNA(Leu) + 6 Trp-tRNA(Trp) + 14 Met-tRNA(Met) + 16 His-tRNA(His) + 10 Tyr-tRNA(Tyr) + 28 Ala-tRNA(Ala) + 33 Asn-tRNA(Asn) + 67 Gln-tRNA(Gln) + 18 Gly-tRNA(Gly) + 11 Lys-tRNA(Lys) + 18 Phe-tRNA(Phe) + 13 Pro-tRNA(Pro) + 24 Ser-tRNA(Ser) + 17 Thr-tRNA(Thr) + 17 Asp-tRNA(Asp) + 18 s_0428 + 18 s_0748 → 1610 H+ + 805 ADP + 1610 phosphate + 805 GDP + 25 tRNA(Val), cytoplasmic + 21 tRNA(Ile), cytoplasmic + 28 tRNA(Leu), cytoplasmic + 6 tRNA(Trp), cytoplasmic + 14 tRNA(Met), cytoplasmic + 16 tRNA(His), cytoplasmic + 10 tRNA(Tyr), cytoplasmic + 28 tRNA(Ala), cytoplasmic + 33 tRNA(Asn), cytoplasmic + 67 tRNA(Gln), cytoplasmic + 18 tRNA(Gly), cytoplasmic + 11 tRNA(Lys), cytoplasmic + 18 tRNA(Phe), cytoplasmic + 13 tRNA(Pro), cytoplasmic + 24 tRNA(Ser), cytoplasmic + 17 tRNA(Thr), cytoplasmic + 17 tRNA(Asp), cytoplasmic + KLMA 50619 peptide + 18 s_1583 + 18 s_1591  (cytoplasm)

15924. r_KLMA_50625_peptide_translation
   1097 ATP + 2194 H2O + 1097 GTP + 37 Val-tRNA(Val) + 58 Ile-tRNA(Ile) + 50 Leu-tRNA(Leu) + 16 Trp-tRNA(Trp) + 17 Met-tRNA(Met) + 10 Cys-tRNA(Cys) + 10 His-tRNA(His) + 21 Tyr-tRNA(Tyr) + 31 Ala-tRNA(Ala) + 23 Asn-tRNA(Asn) + 22 Gln-tRNA(Gln) + 32 Gly-tRNA(Gly) + 29 Lys-tRNA(Lys) + 25 Phe-tRNA(Phe) + 10 Pro-tRNA(Pro) + 43 Ser-tRNA(Ser) + 29 Thr-tRNA(Thr) + 33 Asp-tRNA(Asp) + 24 s_0428 + 28 s_0748 → 2194 H+ + 1097 ADP + 2194 phosphate + 1097 GDP + 37 tRNA(Val), cytoplasmic + 58 tRNA(Ile), cytoplasmic + 50 tRNA(Leu), cytoplasmic + 16 tRNA(Trp), cytoplasmic + 17 tRNA(Met), cytoplasmic + 10 tRNA(Cys), cytoplasmic + 10 tRNA(His), cytoplasmic + 21 tRNA(Tyr), cytoplasmic + 31 tRNA(Ala), cytoplasmic + 23 tRNA(Asn), cytoplasmic + 22 tRNA(Gln), cytoplasmic + 32 tRNA(Gly), cytoplasmic + 29 tRNA(Lys), cytoplasmic + 25 tRNA(Phe), cytoplasmic + 10 tRNA(Pro), cytoplasmic + 43 tRNA(Ser), cytoplasmic + 29 tRNA(Thr), cytoplasmic + 33 tRNA(Asp), cytoplasmic + KLMA 50625 peptide + 24 s_1583 + 28 s_1591  (cytoplasm)

15925. r_KLMA_50631_peptide_translation
   997 ATP + 1994 H2O + 997 GTP + 33 Val-tRNA(Val) + 30 Ile-tRNA(Ile) + 48 Leu-tRNA(Leu) + 5 Trp-tRNA(Trp) + 11 Met-tRNA(Met) + 3 Cys-tRNA(Cys) + 8 His-tRNA(His) + 21 Tyr-tRNA(Tyr) + 26 Ala-tRNA(Ala) + 25 Asn-tRNA(Asn) + 14 Gln-tRNA(Gln) + 33 Gly-tRNA(Gly) + 44 Lys-tRNA(Lys) + 28 Phe-tRNA(Phe) + 30 Pro-tRNA(Pro) + 28 Ser-tRNA(Ser) + 20 Thr-tRNA(Thr) + 28 Asp-tRNA(Asp) + 22 s_0428 + 41 s_0748 → 1994 H+ + 997 ADP + 1994 phosphate + 997 GDP + 33 tRNA(Val), cytoplasmic + 30 tRNA(Ile), cytoplasmic + 48 tRNA(Leu), cytoplasmic + 5 tRNA(Trp), cytoplasmic + 11 tRNA(Met), cytoplasmic + 3 tRNA(Cys), cytoplasmic + 8 tRNA(His), cytoplasmic + 21 tRNA(Tyr), cytoplasmic + 26 tRNA(Ala), cytoplasmic + 25 tRNA(Asn), cytoplasmic + 14 tRNA(Gln), cytoplasmic + 33 tRNA(Gly), cytoplasmic + 44 tRNA(Lys), cytoplasmic + 28 tRNA(Phe), cytoplasmic + 30 tRNA(Pro), cytoplasmic + 28 tRNA(Ser), cytoplasmic + 20 tRNA(Thr), cytoplasmic + 28 tRNA(Asp), cytoplasmic + KLMA 50631 peptide + 22 s_1583 + 41 s_1591  (cytoplasm)

15926. r_KLMA_50635_peptide_translation
   979 ATP + 1958 H2O + 979 GTP + 27 Val-tRNA(Val) + 41 Ile-tRNA(Ile) + 48 Leu-tRNA(Leu) + 5 Trp-tRNA(Trp) + 21 Met-tRNA(Met) + 12 Cys-tRNA(Cys) + 14 His-tRNA(His) + 17 Tyr-tRNA(Tyr) + 36 Ala-tRNA(Ala) + 25 Asn-tRNA(Asn) + 16 Gln-tRNA(Gln) + 34 Gly-tRNA(Gly) + 32 Lys-tRNA(Lys) + 22 Phe-tRNA(Phe) + 21 Pro-tRNA(Pro) + 28 Ser-tRNA(Ser) + 24 Thr-tRNA(Thr) + 27 Asp-tRNA(Asp) + 14 s_0428 + 25 s_0748 → 1958 H+ + 979 ADP + 1958 phosphate + 979 GDP + 27 tRNA(Val), cytoplasmic + 41 tRNA(Ile), cytoplasmic + 48 tRNA(Leu), cytoplasmic + 5 tRNA(Trp), cytoplasmic + 21 tRNA(Met), cytoplasmic + 12 tRNA(Cys), cytoplasmic + 14 tRNA(His), cytoplasmic + 17 tRNA(Tyr), cytoplasmic + 36 tRNA(Ala), cytoplasmic + 25 tRNA(Asn), cytoplasmic + 16 tRNA(Gln), cytoplasmic + 34 tRNA(Gly), cytoplasmic + 32 tRNA(Lys), cytoplasmic + 22 tRNA(Phe), cytoplasmic + 21 tRNA(Pro), cytoplasmic + 28 tRNA(Ser), cytoplasmic + 24 tRNA(Thr), cytoplasmic + 27 tRNA(Asp), cytoplasmic + KLMA 50635 peptide + 14 s_1583 + 25 s_1591  (cytoplasm)

15927. r_KLMA_50636_peptide_translation
   459 ATP + 918 H2O + 459 GTP + 15 Val-tRNA(Val) + 17 Ile-tRNA(Ile) + 26 Leu-tRNA(Leu) + 2 Trp-tRNA(Trp) + 6 Met-tRNA(Met) + 4 Cys-tRNA(Cys) + 6 His-tRNA(His) + 4 Tyr-tRNA(Tyr) + 8 Ala-tRNA(Ala) + 8 Asn-tRNA(Asn) + 5 Gln-tRNA(Gln) + 18 Gly-tRNA(Gly) + 16 Lys-tRNA(Lys) + 11 Phe-tRNA(Phe) + 11 Pro-tRNA(Pro) + 12 Ser-tRNA(Ser) + 23 Thr-tRNA(Thr) + 16 Asp-tRNA(Asp) + 7 s_0428 + 14 s_0748 → 918 H+ + 459 ADP + 918 phosphate + 459 GDP + 15 tRNA(Val), cytoplasmic + 17 tRNA(Ile), cytoplasmic + 26 tRNA(Leu), cytoplasmic + 2 tRNA(Trp), cytoplasmic + 6 tRNA(Met), cytoplasmic + 4 tRNA(Cys), cytoplasmic + 6 tRNA(His), cytoplasmic + 4 tRNA(Tyr), cytoplasmic + 8 tRNA(Ala), cytoplasmic + 8 tRNA(Asn), cytoplasmic + 5 tRNA(Gln), cytoplasmic + 18 tRNA(Gly), cytoplasmic + 16 tRNA(Lys), cytoplasmic + 11 tRNA(Phe), cytoplasmic + 11 tRNA(Pro), cytoplasmic + 12 tRNA(Ser), cytoplasmic + 23 tRNA(Thr), cytoplasmic + 16 tRNA(Asp), cytoplasmic + KLMA 50636 peptide + 7 s_1583 + 14 s_1591  (cytoplasm)

15928. r_KLMA_50637_peptide_translation
   1111 ATP + 2222 H2O + 1111 GTP + 49 Val-tRNA(Val) + 41 Ile-tRNA(Ile) + 60 Leu-tRNA(Leu) + 11 Trp-tRNA(Trp) + 20 Met-tRNA(Met) + 10 Cys-tRNA(Cys) + 10 His-tRNA(His) + 19 Tyr-tRNA(Tyr) + 48 Ala-tRNA(Ala) + 18 Asn-tRNA(Asn) + 9 Gln-tRNA(Gln) + 33 Gly-tRNA(Gly) + 21 Lys-tRNA(Lys) + 32 Phe-tRNA(Phe) + 17 Pro-tRNA(Pro) + 72 Ser-tRNA(Ser) + 32 Thr-tRNA(Thr) + 14 Asp-tRNA(Asp) + 19 s_0428 + 20 s_0748 → 2222 H+ + 1111 ADP + 2222 phosphate + 1111 GDP + 49 tRNA(Val), cytoplasmic + 41 tRNA(Ile), cytoplasmic + 60 tRNA(Leu), cytoplasmic + 11 tRNA(Trp), cytoplasmic + 20 tRNA(Met), cytoplasmic + 10 tRNA(Cys), cytoplasmic + 10 tRNA(His), cytoplasmic + 19 tRNA(Tyr), cytoplasmic + 48 tRNA(Ala), cytoplasmic + 18 tRNA(Asn), cytoplasmic + 9 tRNA(Gln), cytoplasmic + 33 tRNA(Gly), cytoplasmic + 21 tRNA(Lys), cytoplasmic + 32 tRNA(Phe), cytoplasmic + 17 tRNA(Pro), cytoplasmic + 72 tRNA(Ser), cytoplasmic + 32 tRNA(Thr), cytoplasmic + 14 tRNA(Asp), cytoplasmic + KLMA 50637 peptide + 19 s_1583 + 20 s_1591  (cytoplasm)

15929. r_KLMA_60002_peptide_translation
   1051 ATP + 2102 H2O + 1051 GTP + 38 Val-tRNA(Val) + 39 Ile-tRNA(Ile) + 37 Leu-tRNA(Leu) + 6 Trp-tRNA(Trp) + 15 Met-tRNA(Met) + 10 Cys-tRNA(Cys) + 11 His-tRNA(His) + 26 Tyr-tRNA(Tyr) + 32 Ala-tRNA(Ala) + 23 Asn-tRNA(Asn) + 17 Gln-tRNA(Gln) + 38 Gly-tRNA(Gly) + 37 Lys-tRNA(Lys) + 14 Phe-tRNA(Phe) + 28 Pro-tRNA(Pro) + 40 Ser-tRNA(Ser) + 39 Thr-tRNA(Thr) + 38 Asp-tRNA(Asp) + 15 s_0428 + 22 s_0748 → 2102 H+ + 1051 ADP + 2102 phosphate + 1051 GDP + 38 tRNA(Val), cytoplasmic + 39 tRNA(Ile), cytoplasmic + 37 tRNA(Leu), cytoplasmic + 6 tRNA(Trp), cytoplasmic + 15 tRNA(Met), cytoplasmic + 10 tRNA(Cys), cytoplasmic + 11 tRNA(His), cytoplasmic + 26 tRNA(Tyr), cytoplasmic + 32 tRNA(Ala), cytoplasmic + 23 tRNA(Asn), cytoplasmic + 17 tRNA(Gln), cytoplasmic + 38 tRNA(Gly), cytoplasmic + 37 tRNA(Lys), cytoplasmic + 14 tRNA(Phe), cytoplasmic + 28 tRNA(Pro), cytoplasmic + 40 tRNA(Ser), cytoplasmic + 39 tRNA(Thr), cytoplasmic + 38 tRNA(Asp), cytoplasmic + KLMA 60002 peptide + 15 s_1583 + 22 s_1591  (cytoplasm)

15930. r_KLMA_60006_peptide_translation
   1129 ATP + 2258 H2O + 1129 GTP + 25 Val-tRNA(Val) + 32 Ile-tRNA(Ile) + 51 Leu-tRNA(Leu) + 12 Trp-tRNA(Trp) + 15 Met-tRNA(Met) + 3 Cys-tRNA(Cys) + 10 His-tRNA(His) + 26 Tyr-tRNA(Tyr) + 28 Ala-tRNA(Ala) + 22 Asn-tRNA(Asn) + 18 Gln-tRNA(Gln) + 40 Gly-tRNA(Gly) + 36 Lys-tRNA(Lys) + 33 Phe-tRNA(Phe) + 36 Pro-tRNA(Pro) + 30 Ser-tRNA(Ser) + 33 Thr-tRNA(Thr) + 44 Asp-tRNA(Asp) + 26 s_0428 + 44 s_0748 → 2258 H+ + 1129 ADP + 2258 phosphate + 1129 GDP + 25 tRNA(Val), cytoplasmic + 32 tRNA(Ile), cytoplasmic + 51 tRNA(Leu), cytoplasmic + 12 tRNA(Trp), cytoplasmic + 15 tRNA(Met), cytoplasmic + 3 tRNA(Cys), cytoplasmic + 10 tRNA(His), cytoplasmic + 26 tRNA(Tyr), cytoplasmic + 28 tRNA(Ala), cytoplasmic + 22 tRNA(Asn), cytoplasmic + 18 tRNA(Gln), cytoplasmic + 40 tRNA(Gly), cytoplasmic + 36 tRNA(Lys), cytoplasmic + 33 tRNA(Phe), cytoplasmic + 36 tRNA(Pro), cytoplasmic + 30 tRNA(Ser), cytoplasmic + 33 tRNA(Thr), cytoplasmic + 44 tRNA(Asp), cytoplasmic + KLMA 60006 peptide + 26 s_1583 + 44 s_1591  (cytoplasm)

15931. r_KLMA_60009_peptide_translation
   1213 ATP + 2426 H2O + 1213 GTP + 41 Val-tRNA(Val) + 56 Ile-tRNA(Ile) + 73 Leu-tRNA(Leu) + 19 Trp-tRNA(Trp) + 19 Met-tRNA(Met) + 9 Cys-tRNA(Cys) + 22 His-tRNA(His) + 31 Tyr-tRNA(Tyr) + 26 Ala-tRNA(Ala) + 20 Asn-tRNA(Asn) + 14 Gln-tRNA(Gln) + 22 Gly-tRNA(Gly) + 33 Lys-tRNA(Lys) + 46 Phe-tRNA(Phe) + 29 Pro-tRNA(Pro) + 43 Ser-tRNA(Ser) + 34 Thr-tRNA(Thr) + 26 Asp-tRNA(Asp) + 20 s_0428 + 23 s_0748 → 2426 H+ + 1213 ADP + 2426 phosphate + 1213 GDP + 41 tRNA(Val), cytoplasmic + 56 tRNA(Ile), cytoplasmic + 73 tRNA(Leu), cytoplasmic + 19 tRNA(Trp), cytoplasmic + 19 tRNA(Met), cytoplasmic + 9 tRNA(Cys), cytoplasmic + 22 tRNA(His), cytoplasmic + 31 tRNA(Tyr), cytoplasmic + 26 tRNA(Ala), cytoplasmic + 20 tRNA(Asn), cytoplasmic + 14 tRNA(Gln), cytoplasmic + 22 tRNA(Gly), cytoplasmic + 33 tRNA(Lys), cytoplasmic + 46 tRNA(Phe), cytoplasmic + 29 tRNA(Pro), cytoplasmic + 43 tRNA(Ser), cytoplasmic + 34 tRNA(Thr), cytoplasmic + 26 tRNA(Asp), cytoplasmic + KLMA 60009 peptide + 20 s_1583 + 23 s_1591  (cytoplasm)

15932. r_KLMA_60019_peptide_translation
   545 ATP + 1090 H2O + 545 GTP + 19 Val-tRNA(Val) + 18 Ile-tRNA(Ile) + 21 Leu-tRNA(Leu) + 5 Trp-tRNA(Trp) + 4 Met-tRNA(Met) + 3 Cys-tRNA(Cys) + 13 His-tRNA(His) + 9 Tyr-tRNA(Tyr) + 15 Ala-tRNA(Ala) + 6 Asn-tRNA(Asn) + 15 Gln-tRNA(Gln) + 20 Gly-tRNA(Gly) + 11 Lys-tRNA(Lys) + 9 Phe-tRNA(Phe) + 16 Pro-tRNA(Pro) + 14 Ser-tRNA(Ser) + 16 Thr-tRNA(Thr) + 15 Asp-tRNA(Asp) + 20 s_0428 + 23 s_0748 → 1090 H+ + 545 ADP + 1090 phosphate + 545 GDP + 19 tRNA(Val), cytoplasmic + 18 tRNA(Ile), cytoplasmic + 21 tRNA(Leu), cytoplasmic + 5 tRNA(Trp), cytoplasmic + 4 tRNA(Met), cytoplasmic + 3 tRNA(Cys), cytoplasmic + 13 tRNA(His), cytoplasmic + 9 tRNA(Tyr), cytoplasmic + 15 tRNA(Ala), cytoplasmic + 6 tRNA(Asn), cytoplasmic + 15 tRNA(Gln), cytoplasmic + 20 tRNA(Gly), cytoplasmic + 11 tRNA(Lys), cytoplasmic + 9 tRNA(Phe), cytoplasmic + 16 tRNA(Pro), cytoplasmic + 14 tRNA(Ser), cytoplasmic + 16 tRNA(Thr), cytoplasmic + 15 tRNA(Asp), cytoplasmic + KLMA 60019 peptide + 20 s_1583 + 23 s_1591  (cytoplasm)

15933. r_KLMA_60024_peptide_translation
   475 ATP + 950 H2O + 475 GTP + 23 Val-tRNA(Val) + 12 Ile-tRNA(Ile) + 18 Leu-tRNA(Leu) + 2 Trp-tRNA(Trp) + 13 Met-tRNA(Met) + 6 Cys-tRNA(Cys) + 6 His-tRNA(His) + 3 Tyr-tRNA(Tyr) + 19 Ala-tRNA(Ala) + 7 Asn-tRNA(Asn) + 7 Gln-tRNA(Gln) + 18 Gly-tRNA(Gly) + 20 Lys-tRNA(Lys) + 12 Phe-tRNA(Phe) + 14 Pro-tRNA(Pro) + 12 Ser-tRNA(Ser) + 7 Thr-tRNA(Thr) + 19 Asp-tRNA(Asp) + 5 s_0428 + 14 s_0748 → 950 H+ + 475 ADP + 950 phosphate + 475 GDP + 23 tRNA(Val), cytoplasmic + 12 tRNA(Ile), cytoplasmic + 18 tRNA(Leu), cytoplasmic + 2 tRNA(Trp), cytoplasmic + 13 tRNA(Met), cytoplasmic + 6 tRNA(Cys), cytoplasmic + 6 tRNA(His), cytoplasmic + 3 tRNA(Tyr), cytoplasmic + 19 tRNA(Ala), cytoplasmic + 7 tRNA(Asn), cytoplasmic + 7 tRNA(Gln), cytoplasmic + 18 tRNA(Gly), cytoplasmic + 20 tRNA(Lys), cytoplasmic + 12 tRNA(Phe), cytoplasmic + 14 tRNA(Pro), cytoplasmic + 12 tRNA(Ser), cytoplasmic + 7 tRNA(Thr), cytoplasmic + 19 tRNA(Asp), cytoplasmic + KLMA 60024 peptide + 5 s_1583 + 14 s_1591  (cytoplasm)

15934. r_KLMA_60029_peptide_translation
   933 ATP + 1866 H2O + 933 GTP + 31 Val-tRNA(Val) + 33 Ile-tRNA(Ile) + 46 Leu-tRNA(Leu) + 8 Trp-tRNA(Trp) + 14 Met-tRNA(Met) + 16 Cys-tRNA(Cys) + 10 His-tRNA(His) + 14 Tyr-tRNA(Tyr) + 22 Ala-tRNA(Ala) + 26 Asn-tRNA(Asn) + 15 Gln-tRNA(Gln) + 24 Gly-tRNA(Gly) + 36 Lys-tRNA(Lys) + 19 Phe-tRNA(Phe) + 16 Pro-tRNA(Pro) + 29 Ser-tRNA(Ser) + 22 Thr-tRNA(Thr) + 25 Asp-tRNA(Asp) + 23 s_0428 + 37 s_0748 → 1866 H+ + 933 ADP + 1866 phosphate + 933 GDP + 31 tRNA(Val), cytoplasmic + 33 tRNA(Ile), cytoplasmic + 46 tRNA(Leu), cytoplasmic + 8 tRNA(Trp), cytoplasmic + 14 tRNA(Met), cytoplasmic + 16 tRNA(Cys), cytoplasmic + 10 tRNA(His), cytoplasmic + 14 tRNA(Tyr), cytoplasmic + 22 tRNA(Ala), cytoplasmic + 26 tRNA(Asn), cytoplasmic + 15 tRNA(Gln), cytoplasmic + 24 tRNA(Gly), cytoplasmic + 36 tRNA(Lys), cytoplasmic + 19 tRNA(Phe), cytoplasmic + 16 tRNA(Pro), cytoplasmic + 29 tRNA(Ser), cytoplasmic + 22 tRNA(Thr), cytoplasmic + 25 tRNA(Asp), cytoplasmic + KLMA 60029 peptide + 23 s_1583 + 37 s_1591  (cytoplasm)

15935. r_KLMA_60032_peptide_translation
   603 ATP + 1206 H2O + 603 GTP + 20 Val-tRNA(Val) + 24 Ile-tRNA(Ile) + 28 Leu-tRNA(Leu) + 4 Trp-tRNA(Trp) + 7 Met-tRNA(Met) + 4 Cys-tRNA(Cys) + 8 His-tRNA(His) + 5 Tyr-tRNA(Tyr) + 20 Ala-tRNA(Ala) + 11 Asn-tRNA(Asn) + 12 Gln-tRNA(Gln) + 19 Gly-tRNA(Gly) + 20 Lys-tRNA(Lys) + 10 Phe-tRNA(Phe) + 17 Pro-tRNA(Pro) + 31 Ser-tRNA(Ser) + 10 Thr-tRNA(Thr) + 21 Asp-tRNA(Asp) + 14 s_0428 + 16 s_0748 → 1206 H+ + 603 ADP + 1206 phosphate + 603 GDP + 20 tRNA(Val), cytoplasmic + 24 tRNA(Ile), cytoplasmic + 28 tRNA(Leu), cytoplasmic + 4 tRNA(Trp), cytoplasmic + 7 tRNA(Met), cytoplasmic + 4 tRNA(Cys), cytoplasmic + 8 tRNA(His), cytoplasmic + 5 tRNA(Tyr), cytoplasmic + 20 tRNA(Ala), cytoplasmic + 11 tRNA(Asn), cytoplasmic + 12 tRNA(Gln), cytoplasmic + 19 tRNA(Gly), cytoplasmic + 20 tRNA(Lys), cytoplasmic + 10 tRNA(Phe), cytoplasmic + 17 tRNA(Pro), cytoplasmic + 31 tRNA(Ser), cytoplasmic + 10 tRNA(Thr), cytoplasmic + 21 tRNA(Asp), cytoplasmic + KLMA 60032 peptide + 14 s_1583 + 16 s_1591  (cytoplasm)

15936. r_KLMA_60036_peptide_translation
   2061 ATP + 4122 H2O + 2061 GTP + 48 Val-tRNA(Val) + 66 Ile-tRNA(Ile) + 93 Leu-tRNA(Leu) + 13 Trp-tRNA(Trp) + 34 Met-tRNA(Met) + 5 Cys-tRNA(Cys) + 28 His-tRNA(His) + 33 Tyr-tRNA(Tyr) + 51 Ala-tRNA(Ala) + 64 Asn-tRNA(Asn) + 33 Gln-tRNA(Gln) + 62 Gly-tRNA(Gly) + 40 Lys-tRNA(Lys) + 56 Phe-tRNA(Phe) + 42 Pro-tRNA(Pro) + 129 Ser-tRNA(Ser) + 52 Thr-tRNA(Thr) + 62 Asp-tRNA(Asp) + 71 s_0428 + 48 s_0748 → 4122 H+ + 2061 ADP + 4122 phosphate + 2061 GDP + 48 tRNA(Val), cytoplasmic + 66 tRNA(Ile), cytoplasmic + 93 tRNA(Leu), cytoplasmic + 13 tRNA(Trp), cytoplasmic + 34 tRNA(Met), cytoplasmic + 5 tRNA(Cys), cytoplasmic + 28 tRNA(His), cytoplasmic + 33 tRNA(Tyr), cytoplasmic + 51 tRNA(Ala), cytoplasmic + 64 tRNA(Asn), cytoplasmic + 33 tRNA(Gln), cytoplasmic + 62 tRNA(Gly), cytoplasmic + 40 tRNA(Lys), cytoplasmic + 56 tRNA(Phe), cytoplasmic + 42 tRNA(Pro), cytoplasmic + 129 tRNA(Ser), cytoplasmic + 52 tRNA(Thr), cytoplasmic + 62 tRNA(Asp), cytoplasmic + KLMA 60036 peptide + 71 s_1583 + 48 s_1591  (cytoplasm)

15937. r_KLMA_60037_peptide_translation
   4459 ATP + 8918 H2O + 4459 GTP + 183 Val-tRNA(Val) + 146 Ile-tRNA(Ile) + 210 Leu-tRNA(Leu) + 15 Trp-tRNA(Trp) + 47 Met-tRNA(Met) + 23 Cys-tRNA(Cys) + 40 His-tRNA(His) + 79 Tyr-tRNA(Tyr) + 165 Ala-tRNA(Ala) + 118 Asn-tRNA(Asn) + 63 Gln-tRNA(Gln) + 132 Gly-tRNA(Gly) + 125 Lys-tRNA(Lys) + 90 Phe-tRNA(Phe) + 109 Pro-tRNA(Pro) + 172 Ser-tRNA(Ser) + 133 Thr-tRNA(Thr) + 112 Asp-tRNA(Asp) + 103 s_0428 + 164 s_0748 → 8918 H+ + 4459 ADP + 8918 phosphate + 4459 GDP + 183 tRNA(Val), cytoplasmic + 146 tRNA(Ile), cytoplasmic + 210 tRNA(Leu), cytoplasmic + 15 tRNA(Trp), cytoplasmic + 47 tRNA(Met), cytoplasmic + 23 tRNA(Cys), cytoplasmic + 40 tRNA(His), cytoplasmic + 79 tRNA(Tyr), cytoplasmic + 165 tRNA(Ala), cytoplasmic + 118 tRNA(Asn), cytoplasmic + 63 tRNA(Gln), cytoplasmic + 132 tRNA(Gly), cytoplasmic + 125 tRNA(Lys), cytoplasmic + 90 tRNA(Phe), cytoplasmic + 109 tRNA(Pro), cytoplasmic + 172 tRNA(Ser), cytoplasmic + 133 tRNA(Thr), cytoplasmic + 112 tRNA(Asp), cytoplasmic + KLMA 60037 peptide + 103 s_1583 + 164 s_1591  (cytoplasm)

15938. r_KLMA_60040_peptide_translation
   839 ATP + 1678 H2O + 839 GTP + 25 Val-tRNA(Val) + 32 Ile-tRNA(Ile) + 46 Leu-tRNA(Leu) + 14 Trp-tRNA(Trp) + 13 Met-tRNA(Met) + 10 Cys-tRNA(Cys) + 6 His-tRNA(His) + 29 Tyr-tRNA(Tyr) + 20 Ala-tRNA(Ala) + 17 Asn-tRNA(Asn) + 13 Gln-tRNA(Gln) + 24 Gly-tRNA(Gly) + 15 Lys-tRNA(Lys) + 20 Phe-tRNA(Phe) + 18 Pro-tRNA(Pro) + 38 Ser-tRNA(Ser) + 14 Thr-tRNA(Thr) + 21 Asp-tRNA(Asp) + 25 s_0428 + 19 s_0748 → 1678 H+ + 839 ADP + 1678 phosphate + 839 GDP + 25 tRNA(Val), cytoplasmic + 32 tRNA(Ile), cytoplasmic + 46 tRNA(Leu), cytoplasmic + 14 tRNA(Trp), cytoplasmic + 13 tRNA(Met), cytoplasmic + 10 tRNA(Cys), cytoplasmic + 6 tRNA(His), cytoplasmic + 29 tRNA(Tyr), cytoplasmic + 20 tRNA(Ala), cytoplasmic + 17 tRNA(Asn), cytoplasmic + 13 tRNA(Gln), cytoplasmic + 24 tRNA(Gly), cytoplasmic + 15 tRNA(Lys), cytoplasmic + 20 tRNA(Phe), cytoplasmic + 18 tRNA(Pro), cytoplasmic + 38 tRNA(Ser), cytoplasmic + 14 tRNA(Thr), cytoplasmic + 21 tRNA(Asp), cytoplasmic + KLMA 60040 peptide + 25 s_1583 + 19 s_1591  (cytoplasm)

15939. r_KLMA_60041_peptide_translation
   695 ATP + 1390 H2O + 695 GTP + 16 Val-tRNA(Val) + 22 Ile-tRNA(Ile) + 24 Leu-tRNA(Leu) + 7 Trp-tRNA(Trp) + 13 Met-tRNA(Met) + 5 Cys-tRNA(Cys) + 7 His-tRNA(His) + 11 Tyr-tRNA(Tyr) + 53 Ala-tRNA(Ala) + 13 Asn-tRNA(Asn) + 16 Gln-tRNA(Gln) + 18 Gly-tRNA(Gly) + 16 Lys-tRNA(Lys) + 16 Phe-tRNA(Phe) + 17 Pro-tRNA(Pro) + 32 Ser-tRNA(Ser) + 22 Thr-tRNA(Thr) + 13 Asp-tRNA(Asp) + 12 s_0428 + 14 s_0748 → 1390 H+ + 695 ADP + 1390 phosphate + 695 GDP + 16 tRNA(Val), cytoplasmic + 22 tRNA(Ile), cytoplasmic + 24 tRNA(Leu), cytoplasmic + 7 tRNA(Trp), cytoplasmic + 13 tRNA(Met), cytoplasmic + 5 tRNA(Cys), cytoplasmic + 7 tRNA(His), cytoplasmic + 11 tRNA(Tyr), cytoplasmic + 53 tRNA(Ala), cytoplasmic + 13 tRNA(Asn), cytoplasmic + 16 tRNA(Gln), cytoplasmic + 18 tRNA(Gly), cytoplasmic + 16 tRNA(Lys), cytoplasmic + 16 tRNA(Phe), cytoplasmic + 17 tRNA(Pro), cytoplasmic + 32 tRNA(Ser), cytoplasmic + 22 tRNA(Thr), cytoplasmic + 13 tRNA(Asp), cytoplasmic + KLMA 60041 peptide + 12 s_1583 + 14 s_1591  (cytoplasm)